Valine, leucine and isoleucine degradation in Escherichia coli P12b
Subsystem of Path2Models BMID000000142468, a genome-scale metabolic model of Escherichia coli P12b. It holds 19 reactions and 17 genes.
The model assigns no subsystems; reactions are grouped by the KEGG pathway of their KEGG reaction, so a group may be only a fragment of its pathway. Arrows are two-way because the pipeline did not curate directions.

- CoA + acetoacetyl-CoA(4-) ⇌ 2 acetyl-CoA(4-) in the intracellular. Acetyl-CoA:acetyl-CoA C-acetyltransferase (EC 2.3.1.16, 2.3.1.9), encoded by P12B_c2317 or P12B_c2936. KEGG R00238.
- CoA + 2-methylacetoacetyl-CoA(4-) ⇌ acetyl-CoA(4-) + propionyl-CoA(4-) in the intracellular. acetyl-CoA:propanoyl-CoA 2-C-acetyltransferase (EC 2.3.1.16, 2.3.1.9), encoded by P12B_c2435. KEGG R00927.
- H2O + 3-methylbut-2-enoyl-CoA ⇌ 3-hydroxyisovaleryl-CoA in the intracellular. 3-Hydroxyisopentyl-CoA hydro-lyase (EC 4.2.1.17), encoded by P12B_c1733 or P12B_c2434 or P12B_c3968. KEGG R04137.
- H2O + 2-methylbut-2-enoyl-CoA ⇌ (2S,3S)-3-hydroxy-2-methylbutanoyl-CoA(4-) in the intracellular. (2S,3S)-3-Hydroxy-2-methylbutanoyl-CoA hydro-liase (EC 4.2.1.17), encoded by P12B_c1733 or P12B_c2434 or P12B_c3968. KEGG R04204.
- H(+) + NADH(2-) + 2-methylacetoacetyl-CoA(4-) ⇌ (2S,3S)-3-hydroxy-2-methylbutanoyl-CoA(4-) + NAD(+) in the intracellular. (2S,3S)-3-hydroxy-2-methylbutanoyl-CoA:NAD+ oxidoreductase (EC 1.1.1.178, 1.1.1.35), encoded by P12B_c2434 or P12B_c3968. KEGG R04203.
- H(+) + NADH(2-) + Enzyme N6-(lipoyl)lysine ⇌ dihydrolipoylprotein + NAD(+) in the intracellular. enzyme N6-(dihydrolipoyl)lysine:NAD+ oxidoreductase (EC 1.8.1.4), encoded by P12B_c0105 or P12B_c0696 or P12B_c0697 or P12B_c0103 or P12B_c0104. KEGG R07618.
- dihydrolipoylprotein + 2-methylbutanoyl-CoA ⇌ CoA + [Dihydrolipoyllysine-residue (2-methylpropanoyl)transferase] S-(2-methylbutanoyl)dihydrolipoyllysine in the intracellular. (S)-2-methylbutanoyl-CoA:enzyme N6-(dihydrolipoyl)lysine S-(2-methylbutanoyl)transferase (EC 2.3.1.168), encoded by P12B_c0105. KEGG R03174.
- H(+) + [Dihydrolipoyllysine-residue (2-methylpropanoyl)transferase] S-(2-methylbutanoyl)dihydrolipoyllysine + Thiamine diphosphate ⇌ 2-Methyl-1-hydroxybutyl-TPP + Enzyme N6-(lipoyl)lysine in the intracellular. R07604 (EC 1.2.4.4), encoded by P12B_c0105. KEGG R07604.
- 2 H(+) + (S)-3-methyl-2-oxovalerate + Thiamine diphosphate ⇌ CO(2) + 2-Methyl-1-hydroxybutyl-TPP in the intracellular. R07603 (EC 1.2.4.4), encoded by P12B_c0105. KEGG R07603.
- 3-hydroxy-2-isobutyrate + NAD(+) ⇌ H(+) + NADH(2-) + (S)-methylmalonate semialdehyde in the intracellular. 3-Hydroxy-2-methylpropanoate:NAD+ oxidoreductase (EC 1.1.1.31, 1.1.1.35), encoded by P12B_c2434 or P12B_c3968. KEGG R05066.
- 2-oxoglutarate + (S)-3-aminoisobutyric acid zwitterion ⇌ L-glutamate + (S)-methylmalonate semialdehyde in the intracellular. L-3-amino-isobutanoate:2-oxoglutarate aminotransferase (EC 2.6.1.22), encoded by P12B_c2771. KEGG R04188.
- 3-methyl-2-oxobutanoate + L-glutamate ⇌ L-valine zwitterion + 2-oxoglutarate in the intracellular. L-Valine:2-oxoglutarate aminotransferase (EC 2.6.1.42, 2.6.1.6), encoded by P12B_c3900 or P12B_c2384 or P12B_c3701 or MetaCyc_GI9X_3975_MONOMER. KEGG R01214.
- 2-oxoglutarate + L-isoleucine zwitterion ⇌ (S)-3-methyl-2-oxovalerate + L-glutamate in the intracellular. L-Isoleucine:2-oxoglutarate aminotransferase (EC 2.6.1.42, 2.6.1.67), encoded by P12B_c3900 or MetaCyc_GI9X_3975_MONOMER. KEGG R02199.
- H2O + L-isoleucine zwitterion + dioxygen ⇌ NH4(+) + hydrogen peroxide + (S)-3-methyl-2-oxovalerate in the intracellular. L-Isoleucine:oxygen oxidoreductase (deaminating) (EC 1.4.3.2), encoded by P12B_c3900. KEGG R02197.
- H(+) + NADH(2-) + NH4(+) + 4-methyl-2-oxopentanoate ⇌ L-leucine zwitterion + H2O + NAD(+) in the intracellular. L-leucine:NAD+ oxidoreductase (deaminating) (EC 1.4.1.9), encoded by P12B_c3900. KEGG R01088.
- 4-methyl-2-oxopentanoate + L-glutamate ⇌ L-leucine zwitterion + 2-oxoglutarate in the intracellular. L-Leucine:2-oxoglutarate aminotransferase (EC 2.6.1.42, 2.6.1.6, 2.6.1.67), encoded by P12B_c3900 or MetaCyc_GI9X_3975_MONOMER. KEGG R01090.
- H(+) + NADH(2-) + NH4(+) + 3-methyl-2-oxobutanoate ⇌ L-valine zwitterion + H2O + NAD(+) in the intracellular. L-Valine:NAD+ oxidoreductase(deaminating) (EC 1.4.1.23, 1.4.1.9), encoded by P12B_c2384 or P12B_c3701 or P12B_c3900. KEGG R01434.
- succinyl-CoA(5-) ⇌ (R)-methylmalonyl-CoA(5-) in the intracellular. (R)-Methylmalonyl-CoA CoA-carbonylmutase (EC 5.4.99.2), encoded by P12B_c3009. KEGG R00833.
- H2O + methacrylyl-CoA ⇌ (S)-3-hydroxyisobutyryl-CoA in the intracellular. (S)-3-Hydroxyisobutyryl-CoA hydro-lyase (EC 4.2.1.17), encoded by P12B_c1733 or P12B_c2434 or P12B_c3968. KEGG R04224.